One subsystem of bin_066 (David-Lee86/min-com-choc), a genome-scale metabolic model of an organism or community that the file does not name: 5 reactions and 12 genes.

1. Sedoheptulose-7-phosphate:D-glyceraldehyde-3-phosphate
   D-sedoheptulose 7-phosphate + D-glyceraldehyde 3-phosphate ⇌ β-D-fructofuranose 6-phosphate + D-erythrose 4-phosphate  (cytosol)
   Genes: bin_066_contig20_526270_526938_+

2. D-Fructose 6-phosphate:D-glyceraldehyde-3-phosphate glycolaldehyde transferase
   D-erythrose 4-phosphate + D-xylulose 5-phosphate ⇌ β-D-fructofuranose 6-phosphate + D-glyceraldehyde 3-phosphate  (cytosol)
   Genes: (bin_066_contig16_38228_39145_+) or (bin_066_contig20_104128_106128_-) or (bin_066_contig30_54457_54846_-) or (bin_066_contig16_37119_38156_+) or (bin_066_contig30_54999_55481_-) or (bin_066_contig30_55349_56149_-) or (bin_066_contig30_54162_54395_-)

3. Sedoheptulose-7-phosphate:D-glyceraldehyde-3-phosphate
   D-sedoheptulose 7-phosphate + D-glyceraldehyde 3-phosphate ⇌ D-ribose 5-phosphate + D-xylulose 5-phosphate  (cytosol)
   Genes: (bin_066_contig16_38228_39145_+) or (bin_066_contig20_104128_106128_-) or (bin_066_contig30_54457_54846_-) or (bin_066_contig16_37119_38156_+) or (bin_066_contig30_54999_55481_-) or (bin_066_contig30_55349_56149_-) or (bin_066_contig30_54162_54395_-)

4. D-Ribose-5-phosphate ketol-isomerase
   D-ribose 5-phosphate ⇌ D-ribulose 5-phosphate  (cytosol)
   Genes: (bin_066_contig20_103340_104020_-) or (bin_066_contig16_43876_44568_+) or (bin_066_contig32_2425_2598_-)

5. D-Ribulose-5-phosphate 3-epimerase
   D-ribulose 5-phosphate ⇌ D-xylulose 5-phosphate  (cytosol)
   Genes: bin_066_contig4_23601_24254_+

Genes: bin_066_contig20_526270_526938_+, bin_066_contig16_38228_39145_+, bin_066_contig20_104128_106128_-, bin_066_contig30_54457_54846_-, bin_066_contig16_37119_38156_+, bin_066_contig30_54999_55481_-, bin_066_contig30_55349_56149_-, bin_066_contig30_54162_54395_-, bin_066_contig20_103340_104020_-, bin_066_contig16_43876_44568_+, bin_066_contig32_2425_2598_-, bin_066_contig4_23601_24254_+

Subsystem: pentose phosphate pathway (non-oxidative branch)